Galactose metabolism in Staphylococcus aureus subsp aureus IS 250
Subsystem of AGORA2 Staphylococcus aureus subsp aureus IS 250, a genome-scale metabolic model of Staphylococcus aureus subsp aureus IS 250, version 2.01. It holds 3 reactions and 4 genes.

- 6-Phospho-D-galactose ⇌ D-Tagatose 6-phosphate in the cytosol. galactose-6-phosphate isomerase (EC 5.3.1.26), encoded by IS250_RS09605 or IS250_RS09610.
- D-Glucose 1-phosphate + H+ + UTP ⇌ Diphosphate + UDPglucose in the cytosol. UTP-Glucose-1-Phosphate Uridylyltransferase (EC 2.7.7.9), encoded by IS250_RS02730.
- D-Tagatose 1,6-biphosphate ⇌ Dihydroxyacetone phosphate + Glyceraldehyde 3-phosphate in the cytosol. Tagatose-bisphosphate aldolase (EC 4.1.2.40), encoded by IS250_RS09620.